Lysine biosynthesis in Mycoplasmoides pneumoniae M2592
Subsystem of 1280940.3 (emmamglass/PATHGENN), a genome-scale metabolic model of Mycoplasmoides pneumoniae M2592. It holds 4 reactions and 1 gene.
The model file names no subsystems; reactions are grouped by the subsystem or pathway that their identifiers have in BiGG, VMH, KEGG or MetaCyc, so a group may be only a fragment of its pathway.
The model names genes by KEGG entries, such as thu:AC731_011185. These are probably homologs, not this organism's own genes.

1. UDP-N-acetylmuramoyl-L-alanyl-D-glutamyl-meso-2,6-diaminopimeloyl-D-alanyl-D-alanine synthetase (rxn13914_c), EC 6.3.2.10, 6.3.2.15
   Ala-Ala + UDP-N-acetylmuramoyl-L-alanyl-D-gamma-glutamyl-meso-2-6-diaminopimelate + ATP ⇌ UDP-N-acetylmuramoyl-L-alanyl-D-glutamyl-6-carboxy-L-lysyl-D-alanyl- D-alanine + ADP + Phosphate + H+  (cytosol)
   Genes: thu:AC731_011185

2. L-2-Aminoadipate:2-oxoglutarate aminotransferase (rxn01423_c), EC 2.6.1.39
   L-2-Aminoadipate + 2-Oxoglutarate ⇌ 2-Oxoadipate + L-Glutamate  (cytosol)

3. (1R,2S)-1-Hydroxybutane-1,2,4-Tricarboxylate:Nad+ Oxidoreductase (Decarboxylating) (rxn01419_c), EC 1.1.1.286, 1.1.1.87
   Homoisocitrate + NAD → NADH + CO2 + 2-Oxoadipate  (cytosol)

4. Acetyl-Coa:2-Oxoglutarate C-Acetyltransferase (Thioester-Hydrolysing, Carboxymethyl Forming) (rxn00202_c), EC 2.3.3.14, 4.1.3.21
   H2O + Acetyl-CoA + 2-Oxoglutarate → Homocitrate + CoA + H+  (cytosol)